AGORA2 Escherichia coli KTE199: Bile acid metabolism
Organism: Escherichia coli KTE199
6 reactions and 2 genes.

1. 7-alpha-hydroxysteroid dehydrogenase
   Cholate + NAD+ <-> 3alpha,12alpha-Dihydroxy-7-oxo-5beta-cholanate + H+ + NADH  (cytosol)

2. 7-alpha hydroxysteroid dehydrogenase, NAD+ dependent, cholate specific, periplasmatic
   Cholate [periplasm] + NAD+ [cytosol] <-> 3alpha,12alpha-Dihydroxy-7-oxo-5beta-cholanate [periplasm] + H+ [cytosol] + NADH [cytosol]

3. 7-alpha hydroxysteroid dehydrogenase, NAD+ dependent, chenodeoxycholate specific, periplasmatic
   chenodeoxycholate [periplasm] + NAD+ [cytosol] <-> 7-Dehydrochenodeoxycholate [periplasm] + H+ [cytosol] + NADH [cytosol]

4. Glycodeoxycholate hydrolysis by bile salt hydrolase (EC 3.5.1.24), periplasmatic
   Glycodeoxycholic Acid + H2O -> deoxycholic acid + Glycine + H+  (periplasm)

5. rxn03289
   3alpha,7alpha,12alpha,24-Tetrahydroxy-5beta-cholestanoyl-CoA + NAD+ <-> 3alpha,7alpha,12alpha-trihydroxy-24-oxo-5beta-cholestan-26-oyl-CoA(4-) + H+ + NADH  (cytosol)
   Genes: A159_RS15185 or A159_RS06740

6. Taurodeoxycholate hydrolysis by bile salt hydrolase (EC 3.5.1.24), periplasmatic
   H2O + Taurodeoxycholic acid -> deoxycholic acid + Taurine  (periplasm)

Genes: A159_RS15185, A159_RS06740